One subsystem of EMBL GEMs Alkaliphilus transvaalensis ATCC 700919, a genome-scale metabolic model of Alkaliphilus transvaalensis ATCC 700919: 4 reactions and 4 genes.
The model file names no subsystems; reactions are grouped by the subsystem or pathway that their identifiers have in BiGG, VMH, KEGG or MetaCyc, so a group may be only a fragment of its pathway.

reaction | equation | compartment | EC | gene rule | PMID
Glutamine synthetase | ATP + L-Glutamate + Ammonium -> ADP + L-Glutamine + H+ + Phosphate | cytosol | 6.3.1.2 | WP_026478024.1 or WP_026478543.1 | -
Glutaminase | L-Glutamine + H2O -> L-Glutamate + Ammonium | cytosol | 6.3.5.5 | WP_026477726.1 | -
Glutamate dehydrogenase  NAD | L-Glutamate + H2O + NAD+ -> 2-Oxoglutarate + H+ + NADH + Ammonium | cytosol | 1.4.1.4 | WP_026478939.1 | -
Glutamate dehydrogenase (NADP) | L-Glutamate + H2O + NADP+ <-> 2-Oxoglutarate + H+ + NADPH + Ammonium | cytosol | 1.4.1.4 | WP_026478939.1 | -

Genes: WP_026478024.1, WP_026478543.1, WP_026478939.1, WP_026477726.1

Subsystem: Glutamate metabolism